2702.108 (emmamglass/bacterialvaginosis_interactions): Valine, leucine and isoleucine biosynthesis
Organism: Gardnerella vaginalis
3 reactions and 3 genes.
The model file names no subsystems; reactions are grouped by the subsystem or pathway that their identifiers have in BiGG, VMH, KEGG or MetaCyc, so a group may be only a fragment of its pathway.
The model names genes by KEGG entries, such as gva:HMPREF0424_0819. These are probably homologs, not this organism's own genes.

1. Valine--Pyruvate Aminotransferase, EC 2.6.1.66
   L-Valine + Pyruvate <-> 3-Methyl-2-oxobutanoate + L-Alanine  (cytosol)
   Genes: gva:HMPREF0424_0819 or gva:HMPREF0424_1311

2. Acetolactate Synthase, EC 2.2.1.6
   Pyruvate + H+ + 2-Oxobutyrate <-> CO2 + 2-Aceto-2-hydroxybutanoate  (cytosol)
   Genes: gva:HMPREF0424_1043

3. (S)-2-acetolactate pyruvate-lyase (carboxylating), EC 2.2.1.6, 4.1.3.18
   2 Pyruvate + H+ -> CO2 + (2S)-2-hydroxy-2-methyl-3-oxobutanoate  (cytosol)
   Genes: gva:HMPREF0424_1043